Amino sugar and nucleotide sugar metabolism in Thermomonospora curvata (strain ATCC 19995 / DSM 43183 / JCM 3096 / NCIMB 10081)
Subsystem of Path2Models BMID000000141513, a genome-scale metabolic model of Thermomonospora curvata (strain ATCC 19995 / DSM 43183 / JCM 3096 / NCIMB 10081). It holds 31 reactions and 46 genes.
The model assigns no subsystems; reactions are grouped by the KEGG pathway of their KEGG reaction, so a group may be only a fragment of its pathway. Arrows are two-way because the pipeline did not curate directions.

1. GDP-mannose 4,6-hydro-lyase (GDP-4-dehydro-6-deoxy-D-mannose-forming), EC 4.2.1.47
   H2O + GDP-4-dehydro-6-deoxy-alpha-D-mannose(2-) <=> GDP-alpha-D-mannose  (intracellular)
   Genes: Tcur_2622 or MetaCyc_GHHD_2671_MONOMER

2. GTP:alpha-D-mannose-1-phosphate guanylyltransferase, EC 2.7.7.13
   H(+) + GTP + alpha-D-mannose 1-phosphate(2-) <=> diphosphate(3-) + GDP-alpha-D-mannose  (intracellular)
   Genes: Tcur_2437 or Tcur_4080

3. GDP:D-mannose-1-phosphate guanylyltransferase, EC 2.7.7.22
   H(+) + GDP-alpha-D-mannose + phosphate <=> H(+) + GDP(2-) + alpha-D-mannose 1-phosphate(2-)  (intracellular)
   Genes: Tcur_2437 or Tcur_4080

4. D-mannose 6-phosphate 1,6-phosphomutase, EC 5.4.2.8
   alpha-D-mannose 1-phosphate(2-) <=> D-mannopyranose 6-phosphate(2-)  (intracellular)
   Genes: Tcur_2437 or Tcur_4063 or Tcur_4183 or MetaCyc_GHHD_4129_MONOMER

5. D-mannose-6-phosphate aldose-ketose-isomerase, EC 5.3.1.8
   beta-D-fructofuranose 6-phosphate(2-) <=> D-mannopyranose 6-phosphate(2-)  (intracellular)
   Genes: Tcur_4061 or MetaCyc_GHHD_4127_MONOMER

6. UTP:alpha-D-glucose-1-phosphate uridylyltransferase, EC 2.7.7.9
   H(+) + diphosphate(3-) + UDP-D-glucose(2-) <=> H(+) + UTP (3-) + alpha-D-glucose 1-phosphate(2-)  (intracellular)
   Genes: Tcur_0911 or MetaCyc_GHHD_928_MONOMER

7. alpha-D-Glucose 1-phosphate 1,6-phosphomutase, EC 5.4.2.10, 5.4.2.2, 5.4.2.5, 5.4.2.6, 5.4.2.8
   alpha-D-glucose 6-phosphate(2-) <=> alpha-D-glucose 1-phosphate(2-)  (intracellular)
   Genes: Tcur_1724 or MetaCyc_GHHD_1757_MONOMER

8. UDP-glucose:alpha-D-galactose-1-phosphate uridylyltransferase, EC 2.7.7.12
   alpha-D-galactose 1-phosphate(2-) + UDP-D-glucose(2-) <=> alpha-D-glucose 1-phosphate(2-) + UDP-alpha-D-galactose  (intracellular)
   Genes: Tcur_3149 or MetaCyc_GHHD_3203_MONOMER

9. CTP:alpha-D-glucose-1-phosphate cytidylyltransferase, EC 2.7.7.33
   H(+) + diphosphate(3-) + CDP-D-glucose(2-) <=> H(+) + CTP(3-) + alpha-D-glucose 1-phosphate(2-)  (intracellular)

10. UDP-glucose 4-epimerase, EC 5.1.3.2
   UDP-D-glucose(2-) <=> UDP-alpha-D-galactose  (intracellular)
   Genes: Tcur_3706 or Tcur_4205 or Tcur_4448 or MetaCyc_GHHD_4271_MONOMER

11. UTP:alpha-D-galactose-1-phosphate uridylyltransferase, EC 2.7.7.10
   H(+) + diphosphate(3-) + UDP-alpha-D-galactose <=> H(+) + UTP (3-) + alpha-D-galactose 1-phosphate(2-)  (intracellular)
   Genes: Tcur_3149

12. ATP:D-galactose 1-phosphotransferase, EC 2.7.1.6
   H(+) + alpha-D-galactose 1-phosphate(2-) + ADP <=> ATP + D-galactopyranose  (intracellular)
   Genes: Tcur_4206

13. UTP:N-acetyl-alpha-D-glucosamine-1-phosphate uridylyltransferase, EC 2.7.7.23
   H(+) + diphosphate(3-) + UDP-N-acetyl-alpha-D-glucosamine(2-) <=> H(+) + UTP (3-) + N-acetyl-alpha-D-glucosamine 1-phosphate(2-)  (intracellular)
   Genes: Tcur_0997 or MetaCyc_GHHD_1016_MONOMER

14. Acetyl-CoA:D-glucosamine-1-phosphate N-acetyltransferase, EC 2.3.1.157
   H(+) + CoA + N-acetyl-alpha-D-glucosamine 1-phosphate(2-) <=> acetyl-CoA(4-) + alpha-D-glucosamine 1-phosphate(1-)  (intracellular)
   Genes: Tcur_0997 or MetaCyc_GHHD_1016_MONOMER

15. acetyl-CoA:D-glucosamine-6-phosphate N-acetyltransferase, EC 2.3.1.4
   H(+) + CoA + N-acetyl-D-glucosamine 6-phosphate <=> acetyl-CoA(4-) + 2-ammonio-2-deoxy-D-glucopyranose 6-phosphate(1-)  (intracellular)
   Genes: Tcur_4031

16. L-glutamine:D-fructose-6-phosphate isomerase (deaminating), EC 2.6.1.16
   L-glutamine zwitterion + beta-D-fructofuranose 6-phosphate(2-) <=> 2-ammonio-2-deoxy-D-glucopyranose 6-phosphate(1-) + L-glutamate  (intracellular)
   Genes: Tcur_4030 or Tcur_4273 or Tcur_2245 or MetaCyc_GHHD_4339_MONOMER or MetaCyc_GHHD_4096_MONOMER

17. N-Acetyl-D-glucosamine-6-phosphate amidohydrolase, EC 3.5.1.25
   H2O + N-acetyl-D-glucosamine 6-phosphate <=> acetate + 2-ammonio-2-deoxy-D-glucopyranose 6-phosphate(1-)  (intracellular)
   Genes: Tcur_4031 or MetaCyc_GHHD_4097_MONOMER

18. D-Glucosamine 1-phosphate 1,6-phosphomutase, EC 5.4.2.10, 5.4.2.2
   alpha-D-glucosamine 1-phosphate(1-) <=> 2-ammonio-2-deoxy-D-glucopyranose 6-phosphate(1-)  (intracellular)
   Genes: Tcur_4282 or MetaCyc_GHHD_4348_MONOMER

19. D-glucosamine-6-phosphate aminohydrolase (ketol isomerizing), EC 3.5.99.6
   H2O + 2-ammonio-2-deoxy-D-glucopyranose 6-phosphate(1-) <=> NH4(+) + beta-D-fructofuranose 6-phosphate(2-)  (intracellular)
   Genes: Tcur_2245 or Tcur_4030 or Tcur_4273

20. alpha-D-Glucose 6-phosphate ketol-isomerase, EC 5.3.1.9
   beta-D-fructofuranose 6-phosphate(2-) <=> alpha-D-glucose 6-phosphate(2-)  (intracellular)
   Genes: Tcur_2212 or Tcur_4061

21. Protein-N(pai)-phosphohistidine:sugar N(pai)-phosphotransferase, EC 2.7.1.69
   2 H(+) + alpha-D-glucose 6-phosphate(2-) + Protein histidine <=> D-glucopyranose + Protein N(pi)-phospho-L-histidine  (intracellular)
   Genes: Tcur_4028

22. Protein-N(pai)-phosphohistidine:sugar N(pai)-phosphotransferase, EC 2.7.1.69
   2 H(+) + N-acetyl-beta-muramate 6-phosphate + Protein histidine <=> N-acetylmuramate + Protein N(pi)-phospho-L-histidine  (intracellular)
   Genes: Tcur_4028

23. Protein-N(pai)-phosphohistidine:sugar N(pai)-phosphotransferase, EC 2.7.1.69
   2 H(+) + N-acetyl-D-glucosamine 6-phosphate + Protein histidine <=> N-acetyl-D-glucosamine + Protein N(pi)-phospho-L-histidine  (intracellular)
   Genes: Tcur_4029 or Tcur_4033

24. chitobiose N-acetylglucosaminohydrolase, EC 3.2.1.52
   N,N'-diacetylchitobiose + H2O <=> 2 N-acetyl-D-glucosamine  (intracellular)
   Genes: Tcur_4025

25. ATP:alpha-D-glucose 6-phosphotransferase, EC 2.7.1.1, 2.7.1.2
   H(+) + alpha-D-glucose 6-phosphate(2-) + ADP <=> ATP + alpha-D-glucose  (intracellular)
   Genes: Tcur_1056 or Tcur_1743 or Tcur_3047

26. Polyphosphate:D-glucose 6-phosphotransferase, EC 2.7.1.63
   an oligophosphate + alpha-D-glucose <=> an oligophosphate + alpha-D-glucose 6-phosphate(2-)  (intracellular)
   Genes: Tcur_1056 or Tcur_1743 or Tcur_3047

27. Phosphoenolpyruvate:UDP-N-acetyl-D-glucosamine 1-carboxyvinyl-transferase, EC 2.5.1.7
   UDP-N-acetyl-alpha-D-glucosamine(2-) + phosphoenolpyruvate <=> UDP-N-acetyl-3-O-(1-carboxylatovinyl)-alpha-D-glucosamine + phosphate  (intracellular)
   Genes: Tcur_0193 or MetaCyc_GHHD_199_MONOMER

28. UDP-N-acetylmuramate:NADP+ oxidoreductase, EC 1.1.1.158
   H(+) + NADH(2-) + UDP-N-acetyl-3-O-(1-carboxylatovinyl)-alpha-D-glucosamine <=> UDP-N-acetyl-alpha-D-muramate + NAD(+)  (intracellular)
   Genes: Tcur_4361

29. UDP-glucose:NAD+ 6-oxidoreductase, EC 1.1.1.22
   H2O + UDP-D-glucose(2-) + 2 NAD(+) <=> 3 H(+) + 2 NADH(2-) + UDP-alpha-D-glucuronate(3-)  (intracellular)
   Genes: Tcur_2901 or MetaCyc_GHHD_2955_MONOMER

30. UDP-N-acetylmuramate:NADP+ oxidoreductase, EC 1.1.1.158
   H(+) + UDP-N-acetyl-3-O-(1-carboxylatovinyl)-alpha-D-glucosamine + NADPH <=> NADP(+) + UDP-N-acetyl-alpha-D-muramate  (intracellular)
   Genes: Tcur_4361 or MetaCyc_GHHD_4428_MONOMER

31. N-acetylmuramate 6-phosphate hydro-lyase (N-acetyl-D-glucosamine 6-phosphate forming), EC 4.2.1.126
   (R)-lactate + N-acetyl-D-glucosamine 6-phosphate <=> N-acetyl-beta-muramate 6-phosphate + H2O  (intracellular)
   Genes: Tcur_4021

Genes: Tcur_4028, Tcur_2212, Tcur_4061, Tcur_1724, MetaCyc_GHHD_1757_MONOMER, Tcur_1056, Tcur_1743, Tcur_3047, Tcur_0911, MetaCyc_GHHD_928_MONOMER, Tcur_2901, MetaCyc_GHHD_2955_MONOMER, MetaCyc_GHHD_4127_MONOMER, Tcur_2437, Tcur_4063, Tcur_4183, MetaCyc_GHHD_4129_MONOMER, Tcur_2622, MetaCyc_GHHD_2671_MONOMER, Tcur_4080, Tcur_3706, Tcur_4205, Tcur_4448, MetaCyc_GHHD_4271_MONOMER, Tcur_3149, MetaCyc_GHHD_3203_MONOMER, Tcur_4206, Tcur_4030, Tcur_4273, Tcur_2245, MetaCyc_GHHD_4339_MONOMER, MetaCyc_GHHD_4096_MONOMER, Tcur_0997, MetaCyc_GHHD_1016_MONOMER, Tcur_4031, MetaCyc_GHHD_4097_MONOMER, Tcur_4282, MetaCyc_GHHD_4348_MONOMER, Tcur_0193, MetaCyc_GHHD_199_MONOMER, Tcur_4361, MetaCyc_GHHD_4428_MONOMER, Tcur_4021, Tcur_4025, Tcur_4029, Tcur_4033